A KEGG organism pathway
Organism: Lysinibacillus sp. PLM2 (Prokaryotes > Bacteria > Bacilli > Lysinibacillus)
Genes are placed on KEGG's reference pathway by orthology. The organism may not use every step.

Reaction sequence 1:
1. Acetyl-[acyl-carrier protein] + Malonyl-[acyl-carrier protein] => Acetoacetyl-[acp]. Acetyl-[acyl-carrier protein] + Malonyl-[acyl-carrier protein] <=> Acetoacetyl-[acp] + CO2 + Acyl-carrier protein (R04355, EC 2.3.1.179). Catalysed by 3-oxoacyl-[acyl-carrier-protein] synthase II: MTP04_10170.
2. Acetoacetyl-[acp] => (3R)-3-Hydroxybutanoyl-[acyl-carrier protein]. (3R)-3-Hydroxybutanoyl-[acyl-carrier protein] + NADP+ <=> Acetoacetyl-[acp] + NADPH + H+ (R04533, EC 1.1.1.100). Catalysed by 3-oxoacyl-[acyl-carrier protein] reductase: fabG_1 (MTP04_12360), fabG_2 (MTP04_13400), MTP04_18950, fabG_3 (MTP04_23250).
3. (3R)-3-Hydroxybutanoyl-[acyl-carrier protein] => But-2-enoyl-[acyl-carrier protein]. (3R)-3-Hydroxybutanoyl-[acyl-carrier protein] <=> But-2-enoyl-[acyl-carrier protein] + H2O (R04428, EC 4.2.1.59). Catalysed by 3-hydroxyacyl-[acyl-carrier-protein] dehydratase: fabZ (MTP04_07700).
4. But-2-enoyl-[acyl-carrier protein] => Butyryl-[acp]. Butyryl-[acp] + NAD+ <=> But-2-enoyl-[acyl-carrier protein] + NADH + H+ (R04429, EC 1.3.1.9). Catalysed by enoyl-[acyl-carrier protein] reductase I: fabI (MTP04_14900). Alternatively: Butyryl-[acp] + NADP+ <=> But-2-enoyl-[acyl-carrier protein] + NADPH + H+ (R04430, EC 1.3.1.10). Catalysed by enoyl-[acyl-carrier protein] reductase I: fabI.
5. Butyryl-[acp] + Malonyl-[acyl-carrier protein] => 3-Oxohexanoyl-[acp]. Butyryl-[acp] + Malonyl-[acyl-carrier protein] <=> 3-Oxohexanoyl-[acp] + CO2 + Acyl-carrier protein (R04952, EC 2.3.1.179). Catalysed by 3-oxoacyl-[acyl-carrier-protein] synthase II: MTP04_10170.
6. 3-Oxohexanoyl-[acp] => (3R)-3-Hydroxyhexanoyl-[acyl-carrier protein]. (3R)-3-Hydroxyhexanoyl-[acyl-carrier protein] + NADP+ <=> 3-Oxohexanoyl-[acp] + NADPH + H+ (R04953, EC 1.1.1.100). Catalysed by 3-oxoacyl-[acyl-carrier protein] reductase: fabG_1, fabG_2, MTP04_18950, fabG_3.
7. (3R)-3-Hydroxyhexanoyl-[acyl-carrier protein] => trans-Hex-2-enoyl-[acp]. (3R)-3-Hydroxyhexanoyl-[acyl-carrier protein] <=> trans-Hex-2-enoyl-[acp] + H2O (R04954, EC 4.2.1.59). Catalysed by 3-hydroxyacyl-[acyl-carrier-protein] dehydratase: fabZ.
8. trans-Hex-2-enoyl-[acp] => Hexanoyl-[acp]. Hexanoyl-[acp] + NAD+ <=> trans-Hex-2-enoyl-[acp] + NADH + H+ (R04955, EC 1.3.1.9). Catalysed by enoyl-[acyl-carrier protein] reductase I: fabI. Alternatively: Hexanoyl-[acp] + NADP+ <=> trans-Hex-2-enoyl-[acp] + NADPH + H+ (R04956, EC 1.3.1.10). Catalysed by enoyl-[acyl-carrier protein] reductase I: fabI.
9. Hexanoyl-[acp] + Malonyl-[acyl-carrier protein] => 3-Oxooctanoyl-[acp]. Hexanoyl-[acp] + Malonyl-[acyl-carrier protein] <=> 3-Oxooctanoyl-[acp] + CO2 + Acyl-carrier protein (R04957, EC 2.3.1.179). Catalysed by 3-oxoacyl-[acyl-carrier-protein] synthase II: MTP04_10170.
10. 3-Oxooctanoyl-[acp] => (3R)-3-Hydroxyoctanoyl-[acyl-carrier protein]. (3R)-3-Hydroxyoctanoyl-[acyl-carrier protein] + NADP+ <=> 3-Oxooctanoyl-[acp] + NADPH + H+ (R04536, EC 1.1.1.100). Catalysed by 3-oxoacyl-[acyl-carrier protein] reductase: fabG_1, fabG_2, MTP04_18950, fabG_3.
11. (3R)-3-Hydroxyoctanoyl-[acyl-carrier protein] => trans-Oct-2-enoyl-[acp]. (3R)-3-Hydroxyoctanoyl-[acyl-carrier protein] <=> trans-Oct-2-enoyl-[acp] + H2O (R04537, EC 4.2.1.59). Catalysed by 3-hydroxyacyl-[acyl-carrier-protein] dehydratase: fabZ.
12. trans-Oct-2-enoyl-[acp] => Octanoyl-[acp]. Octanoyl-[acp] + NAD+ <=> trans-Oct-2-enoyl-[acp] + NADH + H+ (R04958, EC 1.3.1.9). Catalysed by enoyl-[acyl-carrier protein] reductase I: fabI. Alternatively: Octanoyl-[acp] + NADP+ <=> trans-Oct-2-enoyl-[acp] + NADPH + H+ (R04959, EC 1.3.1.10). Catalysed by enoyl-[acyl-carrier protein] reductase I: fabI.
13. Octanoyl-[acp] + Malonyl-[acyl-carrier protein] => 3-Oxodecanoyl-[acp]. Octanoyl-[acp] + Malonyl-[acyl-carrier protein] <=> 3-Oxodecanoyl-[acp] + CO2 + Acyl-carrier protein (R04960, EC 2.3.1.179). Catalysed by 3-oxoacyl-[acyl-carrier-protein] synthase II: MTP04_10170.
14. 3-Oxodecanoyl-[acp] => (3R)-3-Hydroxydecanoyl-[acyl-carrier protein]. (3R)-3-Hydroxydecanoyl-[acyl-carrier protein] + NADP+ <=> 3-Oxodecanoyl-[acp] + NADPH (R04534, EC 1.1.1.100). Catalysed by 3-oxoacyl-[acyl-carrier protein] reductase: fabG_1, fabG_2, MTP04_18950, fabG_3.
15. (3R)-3-Hydroxydecanoyl-[acyl-carrier protein] => trans-Dec-2-enoyl-[acp]. (3R)-3-Hydroxydecanoyl-[acyl-carrier protein] <=> trans-Dec-2-enoyl-[acp] + H2O (R04535, EC 4.2.1.59). Catalysed by 3-hydroxyacyl-[acyl-carrier-protein] dehydratase: fabZ.
16. trans-Dec-2-enoyl-[acp] => Decanoyl-[acp]. Decanoyl-[acp] + NAD+ <=> trans-Dec-2-enoyl-[acp] + NADH + H+ (R04961, EC 1.3.1.9). Catalysed by enoyl-[acyl-carrier protein] reductase I: fabI. Alternatively: Decanoyl-[acp] + NADP+ <=> trans-Dec-2-enoyl-[acp] + NADPH + H+ (R04962, EC 1.3.1.10). Catalysed by enoyl-[acyl-carrier protein] reductase I: fabI.
17. Decanoyl-[acp] + Malonyl-[acyl-carrier protein] => 3-Oxododecanoyl-[acp]. Decanoyl-[acp] + Malonyl-[acyl-carrier protein] <=> 3-Oxododecanoyl-[acp] + CO2 + Acyl-carrier protein (R04963, EC 2.3.1.179). Catalysed by 3-oxoacyl-[acyl-carrier-protein] synthase II: MTP04_10170.
18. 3-Oxododecanoyl-[acp] => (3R)-3-Hydroxydodecanoyl-[acyl-carrier protein]. (3R)-3-Hydroxydodecanoyl-[acyl-carrier protein] + NADP+ <=> 3-Oxododecanoyl-[acp] + NADPH + H+ (R04964, EC 1.1.1.100). Catalysed by 3-oxoacyl-[acyl-carrier protein] reductase: fabG_1, fabG_2, MTP04_18950, fabG_3.
19. (3R)-3-Hydroxydodecanoyl-[acyl-carrier protein] => trans-Dodec-2-enoyl-[acp]. (3R)-3-Hydroxydodecanoyl-[acyl-carrier protein] <=> trans-Dodec-2-enoyl-[acp] + H2O (R04965, EC 4.2.1.59). Catalysed by 3-hydroxyacyl-[acyl-carrier-protein] dehydratase: fabZ.
20. trans-Dodec-2-enoyl-[acp] => Dodecanoyl-[acyl-carrier protein]. Dodecanoyl-[acyl-carrier protein] + NAD+ <=> trans-Dodec-2-enoyl-[acp] + NADH + H+ (R04724, EC 1.3.1.9). Catalysed by enoyl-[acyl-carrier protein] reductase I: fabI. Alternatively: Dodecanoyl-[acyl-carrier protein] + NADP+ <=> trans-Dodec-2-enoyl-[acp] + NADPH + H+ (R04725, EC 1.3.1.10). Catalysed by enoyl-[acyl-carrier protein] reductase I: fabI.
21. Dodecanoyl-[acyl-carrier protein] + Malonyl-[acyl-carrier protein] => 3-Oxotetradecanoyl-[acp]. Dodecanoyl-[acyl-carrier protein] + Malonyl-[acyl-carrier protein] <=> 3-Oxotetradecanoyl-[acp] + CO2 + Acyl-carrier protein (R04726, EC 2.3.1.179). Catalysed by 3-oxoacyl-[acyl-carrier-protein] synthase II: MTP04_10170.
22. 3-Oxotetradecanoyl-[acp] => (3R)-3-Hydroxytetradecanoyl-[acyl-carrier protein]. (3R)-3-Hydroxytetradecanoyl-[acyl-carrier protein] + NADP+ <=> 3-Oxotetradecanoyl-[acp] + NADPH + H+ (R04566, EC 1.1.1.100). Catalysed by 3-oxoacyl-[acyl-carrier protein] reductase: fabG_1, fabG_2, MTP04_18950, fabG_3.
23. (3R)-3-Hydroxytetradecanoyl-[acyl-carrier protein] => trans-Tetradec-2-enoyl-[acp]. (3R)-3-Hydroxytetradecanoyl-[acyl-carrier protein] <=> trans-Tetradec-2-enoyl-[acp] + H2O (R04568, EC 4.2.1.59). Catalysed by 3-hydroxyacyl-[acyl-carrier-protein] dehydratase: fabZ.
24. trans-Tetradec-2-enoyl-[acp] => Tetradecanoyl-[acp]. Tetradecanoyl-[acp] + NAD+ <=> trans-Tetradec-2-enoyl-[acp] + NADH + H+ (R04966, EC 1.3.1.9). Catalysed by enoyl-[acyl-carrier protein] reductase I: fabI. Alternatively: Tetradecanoyl-[acp] + NADP+ <=> trans-Tetradec-2-enoyl-[acp] + NADPH + H+ (R04967, EC 1.3.1.10). Catalysed by enoyl-[acyl-carrier protein] reductase I: fabI.
25. Tetradecanoyl-[acp] + Malonyl-[acyl-carrier protein] => 3-Oxohexadecanoyl-[acp]. Tetradecanoyl-[acp] + Malonyl-[acyl-carrier protein] <=> 3-Oxohexadecanoyl-[acp] + CO2 + Acyl-carrier protein (R04968, EC 2.3.1.179). Catalysed by 3-oxoacyl-[acyl-carrier-protein] synthase II: MTP04_10170.
26. 3-Oxohexadecanoyl-[acp] => (3R)-3-Hydroxypalmitoyl-[acyl-carrier protein]. (3R)-3-Hydroxypalmitoyl-[acyl-carrier protein] + NADP+ <=> 3-Oxohexadecanoyl-[acp] + NADPH + H+ (R04543, EC 1.1.1.100). Catalysed by 3-oxoacyl-[acyl-carrier protein] reductase: fabG_1, fabG_2, MTP04_18950, fabG_3.
27. (3R)-3-Hydroxypalmitoyl-[acyl-carrier protein] => trans-Hexadec-2-enoyl-[acp]. (3R)-3-Hydroxypalmitoyl-[acyl-carrier protein] <=> trans-Hexadec-2-enoyl-[acp] + H2O (R04544, EC 4.2.1.59). Catalysed by 3-hydroxyacyl-[acyl-carrier-protein] dehydratase: fabZ.
28. trans-Hexadec-2-enoyl-[acp] => Hexadecanoyl-[acp]. Hexadecanoyl-[acp] + NAD+ <=> trans-Hexadec-2-enoyl-[acp] + NADH + H+ (R04969, EC 1.3.1.9). Catalysed by enoyl-[acyl-carrier protein] reductase I: fabI. Alternatively: Hexadecanoyl-[acp] + NADP+ <=> trans-Hexadec-2-enoyl-[acp] + NADPH + H+ (R04970, EC 1.3.1.10). Catalysed by enoyl-[acyl-carrier protein] reductase I: fabI.

Reaction sequence 2 (genes listed for only part of it):
1. Acetyl-CoA => Malonyl-CoA. ATP + Acetyl-CoA + HCO3- <=> ADP + Orthophosphate + Malonyl-CoA (R00742, EC 6.4.1.2). Catalysed by acetyl-CoA carboxylase, biotin carboxylase subunit: accC_1 (MTP04_20920), accC_2 (MTP04_21970); acetyl-CoA carboxylase carboxyl transferase subunit alpha: accA (MTP04_27120); acetyl-CoA carboxylase carboxyl transferase subunit beta: accB_3 (MTP04_27130); acetyl-CoA carboxylase biotin carboxyl carrier protein: accB_1 (MTP04_20910), accB_2 (MTP04_21980).
2. Malonyl-CoA => Malonyl-[acyl-carrier protein]. Malonyl-CoA + Acyl-carrier protein <=> CoA + Malonyl-[acyl-carrier protein] (R01626, EC 2.3.1.39). Catalysed by [acyl-carrier-protein] S-malonyltransferase: fabD (MTP04_12350).
3. From the substrate of step 1: Acetyl-CoA => Acetyl-[acyl-carrier protein]. Reaction R01624. No gene is listed for this step.
4. Acetyl-[acyl-carrier protein] + Malonyl-[acyl-carrier protein] => Acetoacetyl-[acp]. Reaction R04355 (MTP04_10170), as in step 1 of reaction sequence 1.
Alternative to steps 3-4: Acetyl-CoA + Malonyl-[acyl-carrier protein] => Acetoacetyl-[acp]. Acetyl-CoA + Malonyl-[acyl-carrier protein] <=> Acetoacetyl-[acp] + CoA + CO2 (R10707, EC 2.3.1.180). Catalysed by 3-oxoacyl-[acyl-carrier-protein] synthase III: fabHA (MTP04_10160).

Reaction sequence 3 (genes listed for only part of it):
1. Palmitoyl-CoA => trans-Hexadec-2-enoyl-CoA. Reaction R01279. No gene is listed for this step.
2. trans-Hexadec-2-enoyl-CoA <=> (S)-3-Hydroxyhexadecanoyl-CoA. (S)-3-Hydroxyhexadecanoyl-CoA <=> trans-Hexadec-2-enoyl-CoA + H2O (R04738, EC 4.2.1.17). Catalysed by enoyl-CoA hydratase: phaB (MTP04_26490).
3. (S)-3-Hydroxyhexadecanoyl-CoA <=> 3-Oxopalmitoyl-CoA. (S)-3-Hydroxyhexadecanoyl-CoA + NAD+ <=> 3-Oxopalmitoyl-CoA + NADH + H+ (R04737, EC 1.1.1.35). Catalysed by 3-hydroxyacyl-CoA dehydrogenase: MTP04_28950.
4. 3-Oxopalmitoyl-CoA <=> Tetradecanoyl-CoA + Acetyl-CoA. Tetradecanoyl-CoA + Acetyl-CoA <=> CoA + 3-Oxopalmitoyl-CoA (R03991, EC 2.3.1.16). Catalysed by acetyl-CoA acyltransferase: MTP04_28940.
5. Tetradecanoyl-CoA => trans-Tetradec-2-enoyl-CoA. Reaction R03990. No gene is listed for this step.
6. trans-Tetradec-2-enoyl-CoA <=> (S)-3-Hydroxytetradecanoyl-CoA. (S)-3-Hydroxytetradecanoyl-CoA <=> trans-Tetradec-2-enoyl-CoA + H2O (R04740, EC 4.2.1.17). Catalysed by enoyl-CoA hydratase: phaB.
7. (S)-3-Hydroxytetradecanoyl-CoA <=> 3-Oxotetradecanoyl-CoA. (S)-3-Hydroxytetradecanoyl-CoA + NAD+ <=> 3-Oxotetradecanoyl-CoA + NADH (R04739, EC 1.1.1.35). Catalysed by 3-hydroxyacyl-CoA dehydrogenase: MTP04_28950.
8. 3-Oxotetradecanoyl-CoA <=> Lauroyl-CoA + Acetyl-CoA. Lauroyl-CoA + Acetyl-CoA <=> CoA + 3-Oxotetradecanoyl-CoA (R03858, EC 2.3.1.16). Catalysed by acetyl-CoA acyltransferase: MTP04_28940.
9. Lauroyl-CoA => 2-trans-Dodecenoyl-CoA. Reaction R03857. No gene is listed for this step.
10. 2-trans-Dodecenoyl-CoA <=> (S)-3-Hydroxydodecanoyl-CoA. (S)-3-Hydroxydodecanoyl-CoA <=> 2-trans-Dodecenoyl-CoA + H2O (R04170, EC 4.2.1.17). Catalysed by enoyl-CoA hydratase: phaB.
11. (S)-3-Hydroxydodecanoyl-CoA <=> 3-Oxododecanoyl-CoA. (S)-3-Hydroxydodecanoyl-CoA + NAD+ <=> 3-Oxododecanoyl-CoA + NADH + H+ (R04741, EC 1.1.1.35). Catalysed by 3-hydroxyacyl-CoA dehydrogenase: MTP04_28950.
12. 3-Oxododecanoyl-CoA <=> Decanoyl-CoA + Acetyl-CoA. Decanoyl-CoA + Acetyl-CoA <=> CoA + 3-Oxododecanoyl-CoA (R04742, EC 2.3.1.16). Catalysed by acetyl-CoA acyltransferase: MTP04_28940.
13. Decanoyl-CoA => trans-Dec-2-enoyl-CoA. Reaction R04754. No gene is listed for this step.
14. trans-Dec-2-enoyl-CoA <=> (S)-Hydroxydecanoyl-CoA. (S)-Hydroxydecanoyl-CoA <=> trans-Dec-2-enoyl-CoA + H2O (R04744, EC 4.2.1.17). Catalysed by enoyl-CoA hydratase: phaB.
15. (S)-Hydroxydecanoyl-CoA <=> 3-Oxodecanoyl-CoA. (S)-Hydroxydecanoyl-CoA + NAD+ <=> 3-Oxodecanoyl-CoA + NADH + H+ (R04743, EC 1.1.1.35). Catalysed by 3-hydroxyacyl-CoA dehydrogenase: MTP04_28950.
16. 3-Oxodecanoyl-CoA <=> Octanoyl-CoA + Acetyl-CoA. Octanoyl-CoA + Acetyl-CoA <=> CoA + 3-Oxodecanoyl-CoA (R03778, EC 2.3.1.16). Catalysed by acetyl-CoA acyltransferase: MTP04_28940.
17. Octanoyl-CoA => trans-Oct-2-enoyl-CoA. Reaction R03777. No gene is listed for this step.
18. trans-Oct-2-enoyl-CoA <=> (S)-3-Hydroxyoctanoyl-CoA. (S)-3-Hydroxyoctanoyl-CoA <=> trans-Oct-2-enoyl-CoA + H2O (R04746, EC 4.2.1.17). Catalysed by enoyl-CoA hydratase: phaB.
19. (S)-3-Hydroxyoctanoyl-CoA <=> 3-Oxooctanoyl-CoA. (S)-3-Hydroxyoctanoyl-CoA + NAD+ <=> 3-Oxooctanoyl-CoA + NADH + H+ (R04745, EC 1.1.1.35). Catalysed by 3-hydroxyacyl-CoA dehydrogenase: MTP04_28950.
20. 3-Oxooctanoyl-CoA <=> Hexanoyl-CoA + Acetyl-CoA. Hexanoyl-CoA + Acetyl-CoA <=> CoA + 3-Oxooctanoyl-CoA (R04747, EC 2.3.1.16). Catalysed by acetyl-CoA acyltransferase: MTP04_28940.
21. Hexanoyl-CoA => trans-Hex-2-enoyl-CoA. Hexanoyl-CoA + FAD <=> trans-Hex-2-enoyl-CoA + FADH2 (R04751, EC 1.3.8.1). Catalysed by butyryl-CoA dehydrogenase: MTP04_07210.
22. trans-Hex-2-enoyl-CoA <=> (S)-Hydroxyhexanoyl-CoA. Reaction R04749. No gene is listed for this step.
23. (S)-Hydroxyhexanoyl-CoA <=> 3-Oxohexanoyl-CoA. (S)-Hydroxyhexanoyl-CoA + NAD+ <=> 3-Oxohexanoyl-CoA + NADH + H+ (R04748, EC 1.1.1.35). Catalysed by 3-hydroxyacyl-CoA dehydrogenase: MTP04_28950.
24. 3-Oxohexanoyl-CoA <=> Butanoyl-CoA + Acetyl-CoA. Acetyl-CoA + Butanoyl-CoA <=> CoA + 3-Oxohexanoyl-CoA (R01177, EC 2.3.1.16, 2.3.1.9). Catalysed by acetyl-CoA C-acetyltransferase: atoB (MTP04_07180), MTP04_23220; acetyl-CoA acyltransferase: MTP04_28940.
25. Butanoyl-CoA <=> Crotonoyl-CoA. Butanoyl-CoA + FAD <=> FADH2 + Crotonoyl-CoA (R01175, EC 1.3.8.1). Catalysed by butyryl-CoA dehydrogenase: MTP04_07210.
26. Crotonoyl-CoA <=> (S)-3-Hydroxybutanoyl-CoA. (S)-3-Hydroxybutanoyl-CoA <=> Crotonoyl-CoA + H2O (R03026, EC 4.2.1.17). Catalysed by enoyl-CoA hydratase: phaB.
27. (S)-3-Hydroxybutanoyl-CoA <=> Acetoacetyl-CoA. (S)-3-Hydroxybutanoyl-CoA + NAD+ <=> Acetoacetyl-CoA + NADH + H+ (R01975, EC 1.1.1.35). Catalysed by 3-hydroxyacyl-CoA dehydrogenase: MTP04_28950.
28. Acetoacetyl-CoA <=> Acetyl-CoA. 2 Acetyl-CoA <=> CoA + Acetoacetyl-CoA (R00238, EC 2.3.1.16, 2.3.1.9). Catalysed by acetyl-CoA C-acetyltransferase: atoB, MTP04_23220; acetyl-CoA acyltransferase: MTP04_28940.

Further reactions:
Hexadecanoic acid => Palmitoyl-CoA. ATP + Hexadecanoic acid + CoA <=> AMP + Palmitoyl-CoA + Diphosphate (R01280, EC 6.2.1.3). Catalysed by long-chain-fatty-acid---CoA ligase: lcfA (MTP04_26510), MTP04_30630.
Hexadecanoyl-[acp] => 3-Oxostearoyl-[acp]. Hexadecanoyl-[acp] + Malonyl-[acyl-carrier protein] <=> 3-Oxostearoyl-[acp] + Acyl-carrier protein + CO2 (R07762, EC 2.3.1.179). Catalysed by 3-oxoacyl-[acyl-carrier-protein] synthase II: MTP04_10170.
3-Oxostearoyl-[acp] => (3R)-3-Hydroxyoctadecanoyl-[acyl-carrier protein]. 3-Oxostearoyl-[acp] + NADPH + H+ <=> (3R)-3-Hydroxyoctadecanoyl-[acyl-carrier protein] + NADP+ (R07763, EC 1.1.1.100). Catalysed by 3-oxoacyl-[acyl-carrier protein] reductase: fabG_1, fabG_2, MTP04_18950, fabG_3.
(3R)-3-Hydroxyoctadecanoyl-[acyl-carrier protein] => (2E)-Octadecenoyl-[acp]. (3R)-3-Hydroxyoctadecanoyl-[acyl-carrier protein] <=> (2E)-Octadecenoyl-[acp] + H2O (R07764, EC 2.3.1.-, 4.2.1.-). Catalysed by 3-hydroxyacyl-[acyl-carrier-protein] dehydratase: fabZ.
(2E)-Octadecenoyl-[acp] => Octadecanoyl-[acyl-carrier protein]. (2E)-Octadecenoyl-[acp] + NADH + H+ <=> Octadecanoyl-[acyl-carrier protein] + NAD+ (R07765, EC 1.3.1.9). Catalysed by enoyl-[acyl-carrier protein] reductase I: fabI.

The pathway described above: Fatty acid metabolism - Lysinibacillus sp. PLM2
KEGG pathway lyp01212
Class: Pathway map

Modules complete in this genome:
beta-Oxidation, acyl-CoA synthesis (M00086)
Fatty acid biosynthesis, initiation (M00082)
Fatty acid biosynthesis, elongation (M00083)
